Pentose phosphate pathway in Dickeya parazeae Ech586
Subsystem of Dickeya_0 (cgj-tang/MAMBO_MCMC_run), a genome-scale metabolic model of Dickeya parazeae Ech586. It holds 17 reactions and 23 genes.
The model file names no subsystems; reactions are grouped by the subsystem or pathway that their identifiers have in BiGG, VMH, KEGG or MetaCyc, so a group may be only a fragment of its pathway.

1. D gluconate hydro lyase 2 dehydro 3 deoxy D gluconate forming (rxn01121_c0), EC 4.2.1.140, 4.2.1.39
   GLCN -> H2O + 2-keto-3-deoxygluconate  (cytosol_0)
   Genes: fig|590409.4.peg.526

2. 2 dehydro 3 deoxy D gluconate 6 phosphate D glyceraldehyde 3 phosphate lyase (rxn03884_c0), EC 4.1.2.-, 4.1.2.14
   2-Keto-3-deoxy-6-phosphogluconate <-> Pyruvate + Glyceraldehyde3-phosphate  (cytosol_0)
   Genes: (fig|590409.4.peg.2200) and (fig|590409.4.peg.2200)

3. sedoheptulose 7 phosphate D glyceraldehyde 3 phosphate glyceronetransferase (rxn01333_c0), EC 2.2.1.2
   Glyceraldehyde3-phosphate + Sedoheptulose7-phosphate <-> D-fructose-6-phosphate + D-Erythrose4-phosphate  (cytosol_0)
   Genes: (fig|590409.4.peg.799) or (fig|590409.4.peg.3629)

4. 2 deoxy D ribose 5 phosphate acetaldehyde lyase D glyceraldehyde 3 phosphate forming (rxn00784_c0), EC 4.1.2.4
   deoxyribose-5-phosphate <-> Acetaldehyde + Glyceraldehyde3-phosphate  (cytosol_0)
   Genes: fig|590409.4.peg.634

5. Sedoheptulose 7 phosphate D glyceraldehyde 3 phosphate glycolaldehyde transferase (rxn01200_c0), EC 2.2.1.1
   Glyceraldehyde3-phosphate + Sedoheptulose7-phosphate <-> ribose-5-phosphate + D-Xylulose5-phosphate  (cytosol_0)
   Genes: (fig|590409.4.peg.3657) or (fig|590409.4.peg.448) or (fig|590409.4.peg.447)

6. D ribose 5 phosphate aldose ketose isomerase (rxn00777_c0), EC 5.3.1.6
   ribose-5-phosphate <-> D-Ribulose5-phosphate  (cytosol_0)
   Genes: fig|590409.4.peg.3649

7. D-Ribulose-5-phosphate 3-epimerase (rxn01116_c0), EC 5.1.3.1
   D-Ribulose5-phosphate <-> D-Xylulose5-phosphate  (cytosol_0)
   Genes: (fig|590409.4.peg.3838) or ((fig|590409.4.peg.1273) or (fig|590409.4.peg.676))

8. ATP:D-ribose 5-phosphotransferase (rxn00772_c0), EC 2.7.1.15
   ATP + D-Ribose <-> ADP + H+ + ribose-5-phosphate  (cytosol_0)
   Genes: (fig|590409.4.peg.4174) or (fig|590409.4.peg.3870)

9. ATP D ribose 5 phosphate diphosphotransferase (rxn00770_c0), EC 2.7.6.1
   ATP + ribose-5-phosphate <-> AMP + H+ + PRPP  (cytosol_0)
   Genes: fig|590409.4.peg.2028

10. D-Ribose 1,5-phosphomutase (rxn00778_c0), EC 5.4.2.2, 5.4.2.7
   Ribose 1-phosphate <-> ribose-5-phosphate  (cytosol_0)
   Genes: (fig|590409.4.peg.636) or ((fig|590409.4.peg.3716) or (fig|590409.4.peg.24))

11. ATP R glycerate 2 phosphotransferase (rxn08647_c0), EC 2.7.1.-, 2.7.1.165, 2.7.1.31
   ATP + Glycerate <-> ADP + H+ + 2-Phospho-D-glycerate  (cytosol_0)
   Genes: fig|590409.4.peg.1689

12. 2-Deoxy-D-ribose 1-phosphate 1,5-phosphomutase (rxn01986_c0), EC 5.4.2.7
   deoxyribose-1-phosphate <-> deoxyribose-5-phosphate  (cytosol_0)
   Genes: (fig|590409.4.peg.636) or ((fig|590409.4.peg.24) or (fig|590409.4.peg.3716))

13. Deoxyribokinase (rxn01987_c0), EC 2.7.1.15
   ADP + H+ + deoxyribose-5-phosphate <-> ATP + Thyminose  (cytosol_0)
   Genes: (fig|590409.4.peg.3870) or (fig|590409.4.peg.4174)

14. ATP:D-Gluconate 6-phosphotransferase (rxn01275_c0), EC 2.7.1.12
   ATP + GLCN <-> ADP + H+ + 6-Phospho-D-gluconate  (cytosol_0)
   Genes: (fig|590409.4.peg.3888) or (fig|590409.4.peg.3888)

15. 6-Phospho-D-gluconate:NADP+ 2-oxidoreductase (decarboxylating) (rxn01115_c0), EC 1.1.1.351, 1.1.1.44
   NADP + 6-Phospho-D-gluconate -> NADPH + CO2 + D-Ribulose5-phosphate  (cytosol_0)
   Genes: fig|590409.4.peg.1283

16. beta-D-Glucose-6-phosphate:NADP+ 1-oxoreductase (rxn01975_c0), EC 1.1.1.49
   NADP + beta-D-Glucose 6-phosphate <-> NADPH + H+ + 6-phospho-D-glucono-1-5-lactone  (cytosol_0)
   Genes: fig|590409.4.peg.2201

17. 6-Phospho-D-glucono-1,5-lactone lactonohydrolase (rxn01476_c0), EC 3.1.1.31
   H2O + 6-phospho-D-glucono-1-5-lactone -> H+ + 6-Phospho-D-gluconate  (cytosol_0)
   Genes: fig|590409.4.peg.1252